Cell wall biosynthesis in Prevotella copri ERR1022397
Subsystem of AGORA2 Prevotella copri ERR1022397, a genome-scale metabolic model of Prevotella copri ERR1022397, version 2.01. It holds 26 reactions and 18 genes.
Reactions are grouped by the subsystem they have in other AGORA2 strains.

reaction | equation | compartment | EC | gene rule | PMID
G1PACT: glucosamine-1-phosphate N-acetyltransferase | Acetyl-CoA + D-Glucosamine 1-phosphate -> N-Acetyl-D-glucosamine 1-phosphate + Coenzyme A + proton | cytoplasm | 2.3.1.157 | - | -
PGAMT: phosphoglucosamine mutase | D-Glucosamine 1-phosphate <-> D-Glucosamine 6-phosphate | cytoplasm | 5.4.2.10 | ERR1022397.contigs.RAST.CDS.944 | -
TDPDRE: DTDP-4-Dehydrorhamnose 3, 5-Epimerase | dTDP-4-dehydro-6-deoxy-alpha-D-glucose(2-) -> dTDP-4-dehydro-6-deoxy-L-mannose(2-) | cytoplasm | 5.1.3.13 | ERR1022397.contigs.RAST.CDS.123 or ERR1022397.contigs.RAST.CDS.37 or ERR1022397.contigs.RAST.CDS.119 or ERR1022397.contigs.RAST.CDS.1787 or ERR1022397.contigs.RAST.CDS.1357 | -
TECA5S140: myristoyl-lipoteichoic acid synthesis (n=24), linked, N-acetylglucosamine substituted | Myristoyllipoteichoic acid (n=24), linked, unsubstituted + 24 UDP-N-acetyl-alpha-D-glucosamine(2-) <-> 24 proton + Myristoyllipoteichoic acid (n=24), linked, N-acetyl-D-glucosamine + 24 UDP | cytoplasm | 2.7.8.- | ERR1022397.contigs.RAST.CDS.1347 | -
TECA5S160: palmitoyl-lipoteichoic acid synthesis (n=24), linked, N-acetylglucosamine substituted | Palmitoyllipoteichoic acid (n=24), linked, unsubstituted + 24 UDP-N-acetyl-alpha-D-glucosamine(2-) <-> 24 proton + Palmitoyllipoteichoic acid (n=24), linked, N-acetyl-D-glucosamine + 24 UDP | cytoplasm | 2.7.8.- | ERR1022397.contigs.RAST.CDS.1347 | -
TECA5S180: stearoyl-lipoteichoic acid synthesis (n=24), linked, N-acetylglucosamine substituted | Stearoyllipoteichoic acid (n=24), linked, unsubstituted + 24 UDP-N-acetyl-alpha-D-glucosamine(2-) <-> 24 proton + Stearoyllipoteichoic acid (n=24), linked, N-acetyl-D-glucosamine + 24 UDP | cytoplasm | 2.7.8.- | ERR1022397.contigs.RAST.CDS.1347 | -
TECA5SAI15: anteisopentadecanoyl-lipoteichoic acid synthesis (n=24), linked, N-acetylglucosamine substituted | Anteisopentadecanoyllipoteichoic acid (n=24), linked, unsubstituted + 24 UDP-N-acetyl-alpha-D-glucosamine(2-) <-> Anteisopentadecanoyllipoteichoic acid (n=24), linked, N-acetyl-D-glucosamine + 24 proton + 24 UDP | cytoplasm | 2.7.8.- | ERR1022397.contigs.RAST.CDS.1347 | -
TECA5SAI17: anteisoheptadecanoyl-lipoteichoic acid synthesis (n=24), linked, N-acetylglucosamine substituted | Anteisoheptadecanoyllipoteichoic acid (n=24), linked, unsubstituted + 24 UDP-N-acetyl-alpha-D-glucosamine(2-) <-> Anteisoheptadecanoyllipoteichoic acid (n=24), linked, N-acetyl-D-glucosamine + 24 proton + 24 UDP | cytoplasm | 2.7.8.- | ERR1022397.contigs.RAST.CDS.1347 | -
TECA5SI14: isotetradecanoyl-lipoteichoic acid synthesis (n=24), linked, N-acetylglucosamine substituted | Isotetradecanoyllipoteichoic acid (n=24), linked, unsubstituted + 24 UDP-N-acetyl-alpha-D-glucosamine(2-) <-> 24 proton + Isotetradecanoyllipoteichoic acid (n=24), linked, N-acetyl-D-glucosamine + 24 UDP | cytoplasm | 2.7.8.- | ERR1022397.contigs.RAST.CDS.1347 | -
TECA5SI15: isopentadecanoyl-lipoteichoic acid synthesis (n=24), linked, N-acetylglucosamine substituted | Isopentadecanoyllipoteichoic acid (n=24), linked, unsubstituted + 24 UDP-N-acetyl-alpha-D-glucosamine(2-) <-> 24 proton + Isopentadecanoyllipoteichoic acid (n=24), linked, N-acetyl-D-glucosamine + 24 UDP | cytoplasm | 2.7.8.- | ERR1022397.contigs.RAST.CDS.1347 | -
TECA5SI16: isohexadecanoyl-lipoteichoic acid synthesis (n=24), linked, N-acetylglucosamine substituted | Isohexadecanoyllipoteichoic acid (n=24), linked, unsubstituted + 24 UDP-N-acetyl-alpha-D-glucosamine(2-) <-> 24 proton + Isohexadecanoyllipoteichoic acid (n=24), linked, N-acetyl-D-glucosamine + 24 UDP | cytoplasm | 2.7.8.- | ERR1022397.contigs.RAST.CDS.1347 | -
TECA5SI17: isoheptadecanoyl-lipoteichoic acid synthesis (n=24), linked, N-acetylglucosamine substituted | Isoheptadecanoyllipoteichoic acid (n=24), linked, unsubstituted + 24 UDP-N-acetyl-alpha-D-glucosamine(2-) <-> 24 proton + Isoheptadecanoyllipoteichoic acid (n=24), linked, N-acetyl-D-glucosamine + 24 UDP | cytoplasm | 2.7.8.- | ERR1022397.contigs.RAST.CDS.1347 | -
TEICH45: teichuronic acid n=45 unlinked GalNAc-GlcA repeated | 45 UDP-N-acetyl-D-galactosamine(2-) + 45 UDP-D-glucuronate <-> 45 proton + teichuronic acid (GlcA + GalNac, 45 repeating unit) + 45 UDP + 45 UMP | cytoplasm | - | unknown genes and ERR1022397.contigs.RAST.CDS.88 and unknown gene | -
UAPGR: UDP-N-acetylenolpyruvoylglucosamine reductase | proton + Nicotinamide adenine dinucleotide phosphate - reduced + UDP-N-acetyl-3-O-(1-carboxyvinyl)-D-glucosamine -> Nicotinamide adenine dinucleotide phosphate + UDP-N-acetylmuramate | cytoplasm | 1.1.1.158 | ERR1022397.contigs.RAST.CDS.1672 | -
UAMAS: UDP-N-acetylmuramoyl-L-alanine synthetase | L-alanine + ATP + UDP-N-acetylmuramate -> ADP + proton + hydrogenphosphate + UDP-N-acetylmuramoyl-L-alanine | cytoplasm | 6.3.2.8 | ERR1022397.contigs.RAST.CDS.2870 | -
UAMAGS: UDP-N-acetylmuramoyl-L-alanyl-D-glutamate synthetase | ATP + D-Glutamate + UDP-N-acetylmuramoyl-L-alanine -> ADP + proton + hydrogenphosphate + UDP-N-acetylmuramoyl-L-alanyl-D-glutamate | cytoplasm | 6.3.2.9 | ERR1022397.contigs.RAST.CDS.2867 | -
UAAGDS: UDP-N-acetylmuramoyl-L-alanyl-D-glutamyl-meso-2,6-diaminopimelate synthetase | meso-2,6-Diaminoheptanedioate + ATP + UDP-N-acetylmuramoyl-L-alanyl-D-glutamate -> ADP + proton + hydrogenphosphate + UDP-N-acetylmuramoyl-L-alanyl-D-gamma-glutamyl-meso-2,6-diaminopimelate | cytoplasm | 6.3.2.13 | ERR1022397.contigs.RAST.CDS.2865 | -
UGMDDS: UDP-N-acetylmuramoyl-L-alanyl-D-glutamyl-meso-2,6-diaminopimeloyl-D-alanyl-D-alanine synthetase | D-Alanyl-D-alanine + ATP + UDP-N-acetylmuramoyl-L-alanyl-D-gamma-glutamyl-meso-2,6-diaminopimelate -> ADP + proton + hydrogenphosphate + UDP-N-acetylmuramoyl-L-alanyl-D-glutamyl-meso-2,6-diaminopimeloyl-D-alanyl-D-alanine | cytoplasm | 6.3.2.15 | - | -
PAPPT3: phospho-N-acetylmuramoyl-pentapeptide-transferase (meso-2,6-diaminopimelate) | Undecaprenyl phosphate + UDP-N-acetylmuramoyl-L-alanyl-D-glutamyl-meso-2,6-diaminopimeloyl-D-alanyl-D-alanine -> Undecaprenyl-diphospho-N-acetylmuramoyl-L-alanyl-D-glutamyl-meso-2,6-diaminopimeloyl-D-alanyl-D-alanine + UMP | cytoplasm | 2.7.8.13 | ERR1022397.contigs.RAST.CDS.2866 | -
UAGPT3: UDP-N-acetylglucosamine-N-acetylmuramyl-(pentapeptide)pyrophosphoryl-undecaprenol N-acetylglucosamine transferase | UDP-N-acetyl-alpha-D-glucosamine(2-) + Undecaprenyl-diphospho-N-acetylmuramoyl-L-alanyl-D-glutamyl-meso-2,6-diaminopimeloyl-D-alanyl-D-alanine -> proton + Undecaprenyl-diphospho-N-acetylmuramoyl-(N-acetylglucosamine)-L-ala-D-glu-meso-2,6-diaminopimeloyl-D-ala-D-ala + UDP | cytoplasm | 2.4.1.227 | ERR1022397.contigs.RAST.CDS.2869 | -
PEPGLY: Peptidoglycan subunit synthesis | Peptidoglycan polymer (n-1 subunits) + proton + Undecaprenyl-diphospho-N-acetylmuramoyl-(N-acetylglucosamine)-L-ala-D-glu-meso-2,6-diaminopimeloyl-D-ala-D-ala -> Peptidoglycan polymer (n subunits) + Carbon dioxide + Undecaprenyl diphosphate | cytoplasm | - | ERR1022397.contigs.RAST.CDS.434 | -
UDCPDP: undecaprenyl-diphosphatase | Water + Undecaprenyl diphosphate -> proton + hydrogenphosphate + Undecaprenyl phosphate | cytoplasm | 3.6.1.27 | ERR1022397.contigs.RAST.CDS.1761 | -
ACGAMT: UDP-N-acetylglucosamine:undecaprenylphosphate N-acetylglucosamine -1-phosphate transferase | UDP-N-acetyl-alpha-D-glucosamine(2-) + Undecaprenyl phosphate -> UMP + Undecaprenyl diphospho N-acetyl-glucosamine | cytoplasm | 2.7.8.33 | ERR1022397.contigs.RAST.CDS.1347 | -
PAPPT2: phospho-N-acetylmuramoyl-pentapeptide-transferase (gamma-glutamate) | UDP-N-acetylmuramoyl-L-alanyl-gamma-D-glutamyl-L-lysyl-D-alanyl-D-alanine + Undecaprenyl phosphate -> Undecaprenyl-diphospho-N-acetylmuramoyl-L-alanyl-gamma-D-glutamyl-L-lysyl-D-alanyl-D-alanine + UMP | cytoplasm | 2.7.8.13 | ERR1022397.contigs.RAST.CDS.2866 | -
UAGPT2: UDP-N-acetylglucosamine-N-acetylmuramyl-(pentapeptide)pyrophosphoryl-undecaprenol N-acetylglucosamine transferase | Undecaprenyl-diphospho-N-acetylmuramoyl-L-alanyl-gamma-D-glutamyl-L-lysyl-D-alanyl-D-alanine + UDP-N-acetyl-alpha-D-glucosamine(2-) -> proton + Undecaprenyl-diphospho-N-acetylmuramoyl-(N-acetylglucosamine)-L-alanyl-gamma-D-glutamyl-L-lysyl-D-alanyl-D-alanine + UDP | cytoplasm | 2.4.1.227 | ERR1022397.contigs.RAST.CDS.2869 | -
UDCPDPS: Undecaprenyl diphosphate synthase | Farnesyl diphosphate + 8 Isopentenyl diphosphate -> 8 Diphosphate + Undecaprenyl diphosphate | cytoplasm | 2.5.1.31 | ERR1022397.contigs.RAST.CDS.2186 or ERR1022397.contigs.RAST.CDS.2535 | -